One subsystem of simplified_wt_putida (SBGlab/PET2PHA), a genome-scale metabolic model of Pseudomonas putida KT2440: 153 reactions and 36 genes.
The model file names no subsystems; reactions are grouped by the subsystem or pathway that their identifiers have in BiGG, VMH, KEGG or MetaCyc, so a group may be only a fragment of its pathway.

reaction | equation | compartment | EC | gene rule | PMID
1 3 Diaminopropane transport via diffusion extracellular to periplasm | 1 3 Diaminopropane [extracellular space] <-> 1 3 Diaminopropane [periplasm] | several | - | - | -
2 5 diketo D gluconate transport via diffusion extracellular to periplasm | 2 5 diketo D gluconate [extracellular space] <-> 2 5 diketo D gluconate [periplasm] | several | - | - | -
ketogluconate transport via diffusion extracellular to periplasm | 2 Dehydro D gluconate [extracellular space] <-> 2 Dehydro D gluconate [periplasm] | several | - | - | -
DHCINM transport via diffusion extracellular to periplasm | 3 4 Dihydroxy trans cinnamate [extracellular space] <-> 3 4 Dihydroxy trans cinnamate [periplasm] | several | - | - | -
3 4 Dihydroxy L phenylalanine transport | 3 4 Dihydroxy L phenylalanine [extracellular space] <-> 3 4 Dihydroxy L phenylalanine [periplasm] | several | - | - | -
3 methylbutanoic acid transport via diffusion extracellular to periplasm | 3 Methylbutanoic acid [extracellular space] <-> 3 Methylbutanoic acid [periplasm] | several | - | - | -
Protocatechuate outher membrane transport | 3 4 Dihydroxybenzoate [extracellular space] <-> 3 4 Dihydroxybenzoate [periplasm] | several | - | PP_1382 | -
4 Hydroxybenzoate transport extracellular | 4_Hydroxybenzoate [extracellular space] <-> 4_Hydroxybenzoate [periplasm] | several | - | PP_1383 | -
cis 4 hydroxy L proline transport extracellular | cis 4 Hydroxy D proline [extracellular space] <-> cis 4 Hydroxy D proline [periplasm] | several | - | - | -
trans 4 hydroxy L proline transport extracellular | trans 4 Hydroxy L proline [extracellular space] <-> trans 4 Hydroxy L proline [periplasm] | several | - | - | -
D amino valeric acid transport via diffusion extracellular to periplasm | 5_Aminopentanoate [extracellular space] <-> 5_Aminopentanoate [periplasm] | several | - | - | -
L oxoproline transport via diffusion extracellular | 5_Oxoproline [extracellular space] <-> 5_Oxoproline [periplasm] | several | - | - | -
6 acetylthiohexanoic acid transport via diffusion extracellular to periplasm | 6 acetylthiohexanoic acid [extracellular space] -> 6 acetylthiohexanoic acid [periplasm] | several | - | PP_1689 | -
Nicotinic acid transport | 6_Hydroxynicotinate [extracellular space] <-> 6_Hydroxynicotinate [periplasm] | several | - | PP_3939 | -
acetoin transpor external | R Acetoin [extracellular space] <-> R Acetoin [periplasm] | several | - | - | -
adenosine transport via diffusion extracellular to periplasm | Adenosine [extracellular space] <-> Adenosine [periplasm] | several | - | PP_4291 or PP_4293 | -
Adenosylcobalimin transport via ton system extermal | H [periplasm] + Adenosylcobalamin [extracellular space] -> H [cytosol] + Adenosylcobalamin [periplasm] | several | - | PP_0525 and PP_5306 and PP_5307 and PP_5308 | -
copper Ag transport via diffusion extracellular to periplasm | silver [extracellular space] <-> silver [periplasm] | several | - | - | -
L Alaninylhistidine transport via diffusion extracellular to periplasm | L_alaninylhistidine [extracellular space] <-> L_alaninylhistidine [periplasm] | several | - | PP_0883 | -
L Alaninylleucine transport via diffusion extracellular to periplasm | L_alaninylleucine [extracellular space] <-> L_alaninylleucine [periplasm] | several | - | PP_0883 | -
L Alaninylthreonine transport via diffusion extracellular to periplasm | L_alaninylthreonine [extracellular space] <-> L_alaninylthreonine [periplasm] | several | - | PP_0883 | -
L Alaninyltryptophan transport via diffusion extracellular to periplasm | L_alaninyltryptophan [extracellular space] <-> L_alaninyltryptophan [periplasm] | several | - | PP_0883 | -
Ampicilin transport extracellular | Ampicillin [extracellular space] <-> Ampicillin [periplasm] | several | - | - | -
aerobactin secretion to extracellular | H [periplasm] + aerobactin minus Fe3 [periplasm] -> H [cytosol] + aerobactin minus Fe3 [extracellular space] | several | - | - | -
aerobactin transport via ton system extracellular | H [periplasm] + Aerobactin [extracellular space] -> H [cytosol] + Aerobactin [periplasm] | several | - | PP_2193 and PP_5306 and PP_5307 and PP_5308 | -
Arsenate transporter extracellular to periplasm | arsenate [extracellular space] <-> arsenate [periplasm] | several | - | - | -
beta alanyl L alanine transport via diffusion extracellular to periplasm | beta alanyl L alanine [extracellular space] <-> beta alanyl L alanine [periplasm] | several | - | PP_0883 | -
beta alanyl beta alanine transport via diffusion extracellular to periplasm | beta alanyl beta alanine [extracellular space] <-> beta alanyl beta alanine [periplasm] | several | - | PP_0883 | -
beta alanyl L glycine transport via diffusion extracellular to periplasm | beta alanyl L glycine [extracellular space] <-> beta alanyl L glycine [periplasm] | several | - | PP_0883 | -
L Histidinylglycine transport via diffusion extracellular to periplasm | beta alanyl L leucine [extracellular space] <-> beta alanyl L leucine [periplasm] | several | - | PP_0883 | -
biliverdin transport via diffusion extracellular to periplasm | Biliverdin [extracellular space] <-> Biliverdin [periplasm] | several | - | - | -
beta Alaninamide transport via diffusion extracellular to periplasm | beta_Alaninamide [extracellular space] <-> beta_Alaninamide [periplasm] | several | - | PP_0883 | -
butanediol transporter external | R R 2 3 Butanediol [extracellular space] <-> R R 2 3 Butanediol [periplasm] | several | - | - | -
Benzoate transport via diffusion extracellular to periplasm | Benzoate [extracellular space] <-> Benzoate [periplasm] | several | - | PP_3168 | -
L Carnosine transport via diffusion extracellular to periplasm | L_Carnosine [extracellular space] <-> L_Carnosine [periplasm] | several | - | PP_0883 | -
catechol transport via diffusion extracellular to periplasm | Catechol [extracellular space] <-> Catechol [periplasm] | several | - | - | -
Cobinamide transport via ton system extermal | H [periplasm] + Cobinamide [extracellular space] -> H [cytosol] + Cobinamide [periplasm] | several | - | PP_0525 and PP_5306 and PP_5307 and PP_5308 | -
Cob 1 alamin transport via ton system extermal | H [periplasm] + Cob I alamin [extracellular space] -> H [cytosol] + Cob I alamin [periplasm] | several | - | PP_0525 and PP_5306 and PP_5307 and PP_5308 | -
Cellulose export system | cellulose n4 repeating units [periplasm] -> cellulose n4 repeating units [extracellular space] | several | - | - | -
Chorismate transport via diffusion extracellular to periplasm | chorismate [extracellular space] <-> chorismate [periplasm] | several | - | - | -
Cinnamic acid transport diffusion extra organism | trans_Cinnamate [extracellular space] <-> trans_Cinnamate [periplasm] | several | - | - | -
Chloramphenicol transport via TolC system | H [periplasm] + Chloramphenicol [periplasm] -> H [cytosol] + Chloramphenicol [extracellular space] | several | - | (PP_1386 and PP_1385 and PP_1384) or (PP_0958 and PP_0959 and PP_0960) | -
conyferyl alcohol transport via diffusion extracellular to periplasm | Coniferol [extracellular space] <-> Coniferol [periplasm] | several | - | - | -
Creatine transport via diffusion extracellular to periplasm | Creatine [extracellular space] <-> Creatine [periplasm] | several | - | - | -
cromite transport via diffusion extracellular to periplasm | chromite_CrO2 [extracellular space] <-> chromite_CrO2 [periplasm] | several | - | - | -
cromate transport via diffusion extracellular to periplasm | chromate_CrO4 [extracellular space] <-> chromate_CrO4 [periplasm] | several | - | - | -
Creatinine transport via diffusion extracellular to periplasm | Creatinine [extracellular space] <-> Creatinine [periplasm] | several | - | - | -
cupper transport via ton system extracellular | H [periplasm] + Cu2 [extracellular space] -> H [cytosol] + Cu2 [periplasm] | several | - | PP_4838 and PP_5306 and PP_5307 and PP_5308 | -
copper transport out via proton antiport | H [extracellular space] + Cu [cytosol] -> H [cytosol] + Cu [extracellular space] | several | - | PP_5385 and PP_5386 and PP_5387 and PP_5388 | -
D arginine transport via diffusion extracellular to periplasm | D_Arginine [extracellular space] <-> D_Arginine [periplasm] | several | - | - | -
D asparagine transport via diffusion extracellular to periplasm | D_Asparagine [extracellular space] <-> D_Asparagine [periplasm] | several | - | - | -
Fatty acid dodecanoate transport via facilitated irreversible diffusion extracellular to periplasm | Dodecanoate n C120 [extracellular space] -> Dodecanoate n C120 [periplasm] | several | - | PP_1689 | -
1 4 Diguanidinobutane transport via diffusion extracellular to periplasm | 1 4 Diguanidinobutane [extracellular space] <-> 1 4 Diguanidinobutane [periplasm] | several | - | - | -
D leucine transport via diffusion extracellular to periplasm | D_Leucine [extracellular space] <-> D_Leucine [periplasm] | several | - | - | -
D lysine transport via diffusion extracellular to periplasm | D_Lysine [extracellular space] <-> D_Lysine [periplasm] | several | - | PP_1206 | -
Dimethylglycine transport via diffusion extracellular to periplasm | N N Dimethylglycine [extracellular space] <-> N N Dimethylglycine [periplasm] | several | - | - | -
dimethyl sulfone transport via diffusion extracellular to periplasm | Dimethyl_sulfone [extracellular space] <-> Dimethyl_sulfone [periplasm] | several | - | PP_0234 | -
D ornithine transport via diffusion extracellular to periplasm | D_Ornithine [extracellular space] <-> D_Ornithine [periplasm] | several | - | - | -
D phenylalanine transport via diffusion extracellular to periplasm | D_Phenylalanine [extracellular space] <-> D_Phenylalanine [periplasm] | several | - | - | -
D proline transport via diffusion extracellular to periplasm | D_Proline [extracellular space] <-> D_Proline [periplasm] | several | - | - | -
D tyrosine transport via diffusion extracellular to periplasm | D_Tyrosine [extracellular space] <-> D_Tyrosine [periplasm] | several | - | - | -
D valine transport via diffusion extracellular to periplasm | D_Valine [extracellular space] <-> D_Valine [periplasm] | several | - | - | -
L ectoine transport via diffusion extracellular to periplasm | L_Ectoine [extracellular space] <-> L_Ectoine [periplasm] | several | - | - | -
ferric dicitrate transport via ton system extracellular | H [periplasm] + Fe III dicitrate [extracellular space] -> H [cytosol] + Fe III dicitrate [periplasm] | several | - | (PP_4613 and PP_5306 and PP_5307 and PP_5308) or (PP_0867 and PP_5306 and PP_5307 and PP_5308) | -
ferrichrome transport via ton system extracellular | H [periplasm] + Ferrichrome [extracellular space] -> H [cytosol] + Ferrichrome [periplasm] | several | - | (PP_0350 and PP_5306 and PP_5307 and PP_5308) or (PP_4755 and PP_5306 and PP_5307 and PP_5308) | -
Fe enterobactin transport via ton system extracellular | H [periplasm] + Fe_enterobactin [extracellular space] -> H [cytosol] + Fe_enterobactin [periplasm] | several | - | PP_2242 and PP_5306 and PP_5307 and PP_5308 | -
ferroxamine transport via ton system extracellular | H [periplasm] + ferroxamine [extracellular space] -> H [cytosol] + ferroxamine [periplasm] | several | - | PP_0160 and PP_5306 and PP_5307 and PP_5308 | -
ferulate transport via diffusion extracellular to periplasm | Ferulate [extracellular space] <-> Ferulate [periplasm] | several | - | - | -
Gallate outer membrane porin transport | Gallic_acid [extracellular space] <-> Gallic_acid [periplasm] | several | - | PP_2517 | -
glutarate transport via diffusion extracellular to periplasm | Glutarate [extracellular space] <-> Glutarate [periplasm] | several | - | - | -
Glycol transport difusion | Glycol [extracellular space] <-> Glycol [periplasm] | several | - | - | -
L Glycinylglutamine transport via diffusion extracellular to periplasm | L_glycinylglutamine [extracellular space] <-> L_glycinylglutamine [periplasm] | several | - | PP_0883 | -
L Histidinylglycine transport via diffusion extracellular to periplasm | L_glycinylglutamate [extracellular space] <-> L_glycinylglutamate [periplasm] | several | - | PP_0883 | -
L Glycinylglycine transport via diffusion extracellular to periplasm | Glycylglycine [extracellular space] <-> Glycylglycine [periplasm] | several | - | PP_0883 | -
L Glycinylmethionine transport via diffusion extracellular to periplasm | L_Glycinylmethionine [extracellular space] <-> L_Glycinylmethionine [periplasm] | several | - | PP_0883 | -
L GlyPhe transport via diffusion extracellular to periplasm | Glycyl L phenylalanin [extracellular space] <-> Glycyl L phenylalanin [periplasm] | several | - | PP_0883 | -
L Glycinylserine transport via diffusion extracellular to periplasm | L_glycinylserine [extracellular space] <-> L_glycinylserine [periplasm] | several | - | PP_0883 | -
Guanine transport via diffusion extracellular to periplasm | Guanine [extracellular space] <-> Guanine [periplasm] | several | - | PP_4291 or PP_4293 | -
Guanidinoacetate transport via diffusion extracellular to periplasm | Guanidinoacetate [extracellular space] <-> Guanidinoacetate [periplasm] | several | - | - | -
Guanidinovaleric acid transport via diffusion extracellular to periplasm | delta Guanidinovaleric acid [extracellular space] <-> delta Guanidinovaleric acid [periplasm] | several | - | - | -
S 3 Hydroxyacetylthio acid transport diffusion C40 extracellularperiplasm | 3 Hydroxy 4 acetylthiobutanoic acid [periplasm] <-> 3 Hydroxy 4 acetylthiobutanoic acid [extracellular space] | several | - | - | -
Homocysteine transport extracellular | L_Homocysteine [extracellular space] <-> L_Homocysteine [periplasm] | several | - | - | -
Hexadecanoate transport via facilitated irreversible diffusion extracellular to periplasm | Hexadecanoate n C160 [extracellular space] -> Hexadecanoate n C160 [periplasm] | several | - | PP_1689 | -
Hexadecenoate transport via facilitated irreversible diffusion extracellular to periplasm | Hexadecenoate n C161 [extracellular space] -> Hexadecenoate n C161 [periplasm] | several | - | PP_1689 | -
Homogentisate transport via diffusion extracellular to periplasm | Homogentisate [extracellular space] <-> Homogentisate [periplasm] | several | - | - | -
L Histidinylglycine transport via diffusion extracellular to periplasm | L_histidinylglycine [extracellular space] <-> L_histidinylglycine [periplasm] | several | - | PP_0883 | -
L Histidinylhistidine transport via diffusion extracellular to periplasm | L_histidinylhistidine [extracellular space] <-> L_histidinylhistidine [periplasm] | several | - | PP_0883 | -
heptanoate transport via diffusion extracellular to periplasm | heptanoate [extracellular space] -> heptanoate [periplasm] | several | - | PP_1689 | -
indole 3 acetate transport exterior | Indole 3 acetate [periplasm] <-> Indole 3 acetate [extracellular space] | several | - | - | -
inosine transport via diffusion extracellular to periplasm | Inosine [extracellular space] <-> Inosine [periplasm] | several | - | PP_4291 or PP_4293 | -
leucylleucine transport via diffusion extracellular to periplasm | leucyl_leucine [extracellular space] <-> leucyl_leucine [periplasm] | several | - | PP_0883 | -
Linoleic acid n C182 transport periplasm | linoleic acid all cis C182 n 6 [extracellular space] -> linoleic acid all cis C182 n 6 [periplasm] | several | - | PP_1689 | -
cytosine transport in via diffusion | 5_Methylcytosine [extracellular space] <-> 5_Methylcytosine [periplasm] | several | - | - | -
m xylene outer membrane porin transport | m_Xylene [extracellular space] <-> m_Xylene [periplasm] | several | - | - | -
Carbamoylputrescine transport via diffusion extracellular to periplasm | N_Carbamoylputrescine [extracellular space] <-> N_Carbamoylputrescine [periplasm] | several | - | - | -
nonanoate transport via diffusion extracellular to periplasm | Nonanoate [extracellular space] -> Nonanoate [periplasm] | several | - | PP_1689 | -
oxo arginine transport via diffusion extracellular to periplasm | 2_Oxoarginine [extracellular space] <-> 2_Oxoarginine [periplasm] | several | - | - | -
Octadecanoate transport via facilitated irreversible diffusion extracellular to periplasm | octadecanoate n C180 [extracellular space] -> octadecanoate n C180 [periplasm] | several | - | PP_1689 | -
Octadecenoate n C181 transport via facilitated irreversible diffusion extracellular to periplasm | octadecenoate n C181 [extracellular space] -> octadecenoate n C181 [periplasm] | several | - | PP_1689 | -
OxalateFormate antiporter extracellular to periplasm | Oxalate [extracellular space] <-> Oxalate [periplasm] | several | - | - | -
o xylene outer membrane porin transport | o_methyltoluene [extracellular space] <-> o_methyltoluene [periplasm] | several | - | - | -
Lead Pb2 transport via diffusion extracellular to periplasm | Pb2 [extracellular space] <-> Pb2 [periplasm] | several | - | - | -
Phenylethanol transport difusion | Phenylethylalcohol [extracellular space] <-> Phenylethylalcohol [periplasm] | several | - | - | -
pentasulfonate transport via diffusion extracellular to periplasm | pentanesulfonate [extracellular space] <-> pentanesulfonate [periplasm] | several | - | PP_0234 | -
1 Phenyldecanoic acid transport via diffusion extracellular to periplasm | 10 Phenyldecanoic acid [extracellular space] -> 10 Phenyldecanoic acid [periplasm] | several | - | PP_1689 | -
7 Phenylheptanoic acid transport via diffusion extracellular to periplasm | 7 Phenylheptanoic acid [extracellular space] -> 7 Phenylheptanoic acid [periplasm] | several | - | PP_1689 | -
6 Phenylhexanoic transport via diffusion extracellular to periplasm | 6 Phenylhexanoic acid [extracellular space] -> 6 Phenylhexanoic acid [periplasm] | several | - | PP_1689 | -
9 Phenylnonanoic acid transport via diffusion extracellular to periplasm | 9 Phenylnonanoic acid [extracellular space] -> 9 Phenylnonanoic acid [periplasm] | several | - | PP_1689 | -
8 Phenyloctanoic acid transport via diffusion extracellular to periplasm | 8 Phenyloctanoic acid [extracellular space] -> 8 Phenyloctanoic acid [periplasm] | several | - | PP_1689 | -
5 Phenylvaleric acid transport via diffusion extracellular to periplasm | 5 phenylvaleric acid [extracellular space] -> 5 phenylvaleric acid [periplasm] | several | - | PP_1689 | -
Phenyl pyruvate transport ex pp | Phenylpyruvate [extracellular space] <-> Phenylpyruvate [periplasm] | several | - | - | -
pentanoate transport via diffusion extracellular to periplasm | Pentanoate [extracellular space] <-> Pentanoate [periplasm] | several | - | - | -
6E Octadec 6 enoic acid transport via facilitated irreversible diffusion extracellular to periplasm | petroselaidic_acid [extracellular space] -> petroselaidic_acid [periplasm] | several | - | PP_1689 | -
p xylene outer membrane porin transport | p_methyltoluene [extracellular space] <-> p_methyltoluene [periplasm] | several | - | - | -
R 3 Hydroxy acid transport diffusion C100 extracellular to periplasm | R 3 hydroxydecanoic acid [periplasm] -> R 3 hydroxydecanoic acid [extracellular space] | several | - | - | - Closed in the default model.
R 3 Hydroxy acid transport diffusion C101 extracellular to periplasm | R 3 Hydroxy 4Z decenic acid [periplasm] -> R 3 Hydroxy 4Z decenic acid [extracellular space] | several | - | - | - Closed in the default model.
R 3 Hydroxy acid transport diffusion C120 extracellular to periplasm | R 3 Hydroxydodecanoic acid [periplasm] -> R 3 Hydroxydodecanoic acid [extracellular space] | several | - | - | - Closed in the default model.
R 3 Hydroxy acid transport diffusion C121d6 extracellular to periplasm | R 3 Hydroxydodecanoic 6 en acid [periplasm] -> R 3 Hydroxydodecanoic 6 en acid [extracellular space] | several | - | - | - Closed in the default model.
R 3 Hydroxy acid transport diffusion C121 extracellularperiplasm | R 3 Hydroxydodecanoic 5 en acid [periplasm] -> R 3 Hydroxydodecanoic 5 en acid [extracellular space] | several | - | - | - Closed in the default model.
R 3 Hydroxy acid transport diffusion C140 extracellularperiplasm | R 3 Hydroxytetradecanoic acid [periplasm] -> R 3 Hydroxytetradecanoic acid [extracellular space] | several | - | - | - Closed in the default model.
R 3 Hydroxy acid transport diffusion C141d5 extracellularperiplasm | R 3 hydroxy 5Z tetradecenic acid [periplasm] -> R 3 hydroxy 5Z tetradecenic acid [extracellular space] | several | - | - | - Closed in the default model.
R 3 Hydroxy acid transport diffusion C141 extracellularperiplasm | R 3 hydroxy cis myristol 7 en [periplasm] -> R 3 hydroxy cis myristol 7 en [extracellular space] | several | - | - | - Closed in the default model.
R 3 Hydroxy acid transport diffusion C142 extracellularperiplasm | R 3 hydroxy 5Z 8Z tetradecedienic acid [periplasm] -> R 3 hydroxy 5Z 8Z tetradecedienic acid [extracellular space] | several | - | - | - Closed in the default model.
R 3 Hydroxy acid transport diffusion C160 extracellularperiplasm | R 3 Hydroxyhexadecanoic acid [periplasm] -> R 3 Hydroxyhexadecanoic acid [extracellular space] | several | - | - | - Closed in the default model.
R 3 Hydroxy acid transport diffusion C40 extracellular to periplasm | R 3 Hydroxybutanoate [periplasm] -> R 3 Hydroxybutanoate [extracellular space] | several | - | - | - Closed in the default model.
R 3 Hydroxy acid transport diffusion C50 extracellular to periplasm | R 3 Hydroxypentanoic acid [periplasm] -> R 3 Hydroxypentanoic acid [extracellular space] | several | - | - | - Closed in the default model.
R 3 Hydroxy acid transport diffusion C60 extracellular to periplasm | R 3 hydroxyhexanoic acid [periplasm] -> R 3 hydroxyhexanoic acid [extracellular space] | several | - | - | - Closed in the default model.
R 3 Hydroxy acid transport diffusion C70 extracellular to periplasm | R 3 hydroxyheptanoic acid [periplasm] -> R 3 hydroxyheptanoic acid [extracellular space] | several | - | - | - Closed in the default model.
R 3 Hydroxy acid transport diffusion C80 extracellular to periplasm | R 3 hydroxyoctanoic acid [periplasm] <-> R 3 hydroxyoctanoic acid [extracellular space] | several | - | - | -
R 3 Hydroxy acid transport diffusion C90 extracellular to periplasm | R 3 hydroxynonanoic acid [periplasm] -> R 3 hydroxynonanoic acid [extracellular space] | several | - | - | - Closed in the default model.
R 3 Hydroxyphenyl acid transport diffusion C100 extracellularperiplasm | R 3 Hydroxy 10 phenyldecanoic acid [periplasm] -> R 3 Hydroxy 10 phenyldecanoic acid [extracellular space] | several | - | - | - Closed in the default model.
R 3 Hydroxyphenyl acid transport diffusion C40 extracellularperiplasm | R 3 Hydroxyphenylbutanoic acid [periplasm] -> R 3 Hydroxyphenylbutanoic acid [extracellular space] | several | - | - | - Closed in the default model.
R 3 Hydroxyphenyl acid transport diffusion C50 extracellularperiplasm | R 3 Hydroxy 5 phenylpentanoic acic [periplasm] -> R 3 Hydroxy 5 phenylpentanoic acic [extracellular space] | several | - | - | - Closed in the default model.
R 3 Hydroxyphenyl acid transport diffusion C60 extracellularperiplasm | R 3 Hydroxy 6 phenylhexanoic acid [periplasm] -> R 3 Hydroxy 6 phenylhexanoic acid [extracellular space] | several | - | - | - Closed in the default model.
R 3 Hydroxyphenyl acid transport diffusion C70 extracellularperiplasm | R 3 Hydroxy 7 phenylheptanoic acid [periplasm] -> R 3 Hydroxy 7 phenylheptanoic acid [extracellular space] | several | - | - | - Closed in the default model.
R 3 Hydroxyphenyl acid transport diffusion C80 extracellularperiplasm | R 3 Hydroxy 8 phenyloctanoic acid [periplasm] -> R 3 Hydroxy 8 phenyloctanoic acid [extracellular space] | several | - | - | - Closed in the default model.
R 3 Hydroxyphenyl acid transport diffusion C90 extracellularperiplasm | R 3 Hydroxy 9 phenylnonanoic acid [periplasm] -> R 3 Hydroxy 9 phenylnonanoic acid [extracellular space] | several | - | - | - Closed in the default model.
R 3 Hydroxyacetylthio acid transport diffusion C40 extracellularperiplasm | R 3 Hydroxy 4 acetylthiobutanoic acid [periplasm] -> R 3 Hydroxy 4 acetylthiobutanoic acid [extracellular space] | several | - | - | - Closed in the default model.
R 3 Hydroxyacetylthio acid transport diffusion C60 extracellularperiplasm | R 3 Hydroxy 6acetylthiohexanoic acid [periplasm] -> R 3 Hydroxy 6acetylthiohexanoic acid [extracellular space] | several | - | - | - Closed in the default model.
antimonite transport via diffusion extracellular to periplasm | antimonite_SbO3 [extracellular space] <-> antimonite_SbO3 [periplasm] | several | - | - | -
Siroheme ton dependend transport system extracellular to periplasm | H [periplasm] + Siroheme [extracellular space] -> H [cytosol] + Siroheme [periplasm] | several | - | PP_1006 and PP_5306 and PP_5307 and PP_5308 | -
T4HCINNM transport via diffusion extracellular to periplasm | trans 4 Hydroxycinnamate [extracellular space] <-> trans 4 Hydroxycinnamate [periplasm] | several | - | - | -
Trinitrotoluene transport via diffusion extracellular to periplasm irreversible | 2 4 6 Trinitrotoluene [extracellular space] -> 2 4 6 Trinitrotoluene [periplasm] | several | - | - | -
toluene outer membrane porin transport | Toluene [extracellular space] -> Toluene [periplasm] | several | - | pWW0_127 | - Closed in the default model.
Tetradecanoate transport via facilitated irreversible diffusion extracellular to periplasm | tetradecanoate n C140 [extracellular space] -> tetradecanoate n C140 [periplasm] | several | - | PP_1689 | -
Tetradecenoate transport via facilitated irreversible diffusion extracellular to periplasm | tetradecenoate n C141 [extracellular space] -> tetradecenoate n C141 [periplasm] | several | - | PP_1689 | -
Tetracycline transport via TolC system | H [periplasm] + tetracycline [periplasm] -> H [cytosol] + tetracycline [extracellular space] | several | - | (PP_1386 and PP_1385 and PP_1384) or (PP_0958 and PP_0959 and PP_0960) | -
uridine transport via diffusion extracellular to periplasm | Uridine [extracellular space] <-> Uridine [periplasm] | several | - | PP_4291 or PP_4293 | -
vacenic acid transport via extracellular to periplasm | vaccenic_acid [extracellular space] -> vaccenic_acid [periplasm] | several | - | PP_1689 | -
Vanillin transport via diffusion extracellular to periplasm | Vanillin [extracellular space] <-> Vanillin [periplasm] | several | - | PP_3739 | -
Vanillate transport via diffusion extracellular to periplasm | Vanillate [extracellular space] <-> Vanillate [periplasm] | several | - | PP_3739 or PP_1383 | -
protoheme transport irreversible out via diffusion periplasm to extracellular | Protoheme [periplasm] -> Protoheme [extracellular space] | several | - | - | -
Heme ton dependend transport system extracellular to periplasm | H [periplasm] + Protoheme [extracellular space] -> H [cytosol] + Protoheme [periplasm] | several | - | PP_1006 and PP_5306 and PP_5307 and PP_5308 | -

Genes: PP_1382, PP_1383, PP_1689, PP_3939, PP_4291, PP_4293, PP_0525, PP_5306, PP_5307, PP_5308, PP_0883, PP_2193, PP_3168, PP_1386, PP_1385, PP_1384, PP_0958, PP_0959, PP_0960, PP_4838, PP_5385, PP_5386, PP_5387, PP_5388, PP_1206, PP_0234, PP_4613, PP_0867, PP_0350, PP_4755, PP_2242, PP_0160, PP_2517, PP_1006, pWW0_127, PP_3739

Subsystem: Transport, Outer Membrane